AGORA2 Haemophilus parainfluenzae T3T1: Heme synthesis
Organism: Haemophilus parainfluenzae T3T1
7 reactions and 6 genes.
Reactions are grouped by the subsystem they have in other AGORA2 strains.

reaction | equation | compartment | EC | gene rule | PMID
Ferrochelatase, Cytosol | Fe2+ + Protoporphyrin => 2 H+ + Protoheme | cytoplasm | - | g.3441.peg.1844 | -
glutamate-1-semialdehyde aminotransferase | L-Glutamate 1-semialdehyde <=> 5-Amino-4-oxopentanoate | cytoplasm | 5.4.3.8 | g.3441.peg.922 | -
Porphobilinogen Synthase | 2 5-Amino-4-oxopentanoate => 2 H2O + H+ + Porphobilinogen | cytoplasm | 4.2.1.24 | g.3441.peg.1508 | -
Hydroxymethylbilane Synthase | H2O + 4 Porphobilinogen => Hydroxymethylbilane + 4 Ammonium | cytoplasm | 2.5.1.61, 4.3.1.8 | g.3441.peg.1085 | -
Uroporphyrinogen-Iii Synthase | Hydroxymethylbilane => H2O + Uroporphyrinogen III | cytoplasm | 4.2.1.75 | g.3441.peg.1281 | -
Uroporphyrinogen Decarboxylase (Uroporphyrinogen Iii) | 4 H+ + Uroporphyrinogen III => 4 CO2 + Coproporphyrinogen III | cytoplasm | 4.1.1.37 | g.3441.peg.1790 | -
uroporphyrinogen decarboxylase (uroporphyrinogen I) | UroporphyrinogenI + 4 H+ => 4 CO2 + Coproporphyrinogen I | cytoplasm | 4.1.1.37 | g.3441.peg.1790 | -

Genes: g.3441.peg.1844, g.3441.peg.922, g.3441.peg.1085, g.3441.peg.1508, g.3441.peg.1281, g.3441.peg.1790